# Integrated stress response (ISR) signaling pathway - Psychrobacillus sp. INOP01
KEGG pathway psyb04156
Organism: Psychrobacillus sp. INOP01 (Prokaryotes > Bacteria > Bacilli > Psychrobacillus)
Genes are placed on KEGG's reference pathway by orthology. The organism may not use every step.
Class: Cellular Processes > Cell growth and death

## Genes
  dnaK (KD050_02340): molecular chaperone DnaK [K04043]
  groL (KD050_07420): chaperonin GroEL [K04077; EC 5.6.1.7]
